Organism: Bos taurus
Category: Metabolite Pathway / Metabolic
Propagated by homology from SMP0036826

Description
A triglyceride (TG, triacylglycerol, TAG, or triacylglyceride) is an ester derived from glycerol and three fatty acids. Triglycerides are the main constituents of body fat in humans and other animals, as well as vegetable fat. They are also present in the blood to enable the bidirectional transference of adipose fat and blood glucose from the liver, and are a major component of human skin oils (Wikipedia). De novo biosynthesis of triglycerides is also known as the phosphatidic acid pathway, and it is mainly associated with the liver and adipose tissue. All membrane-localized enzymes are coloured dark green in the image. First, dihydroxyacetone phosphate (or glycerone phosphate) from glycolysis is used by the cytosolic enzyme glycerol-3-phosphate dehydrogenase [NAD(+)] to synthesize sn-glycerol 3-phosphate. Second, the mitochondrial outer membrane enzyme glycerol-3-phosphate acyltransferase esterifies an acyl-group to the sn-1 position of sn-glycerol 3-phosphate to form 1-acyl-sn-glycerol 3-phosphate (lysophosphatidic acid or LPA). The next three steps are localized to the endoplasmic reticulum membrane. The enzyme 1-acyl-sn-glycerol-3-phosphate acyltransferase converts LPA into phosphatidic acid (1,2-diacyl-sn-glycerol 3-phosphate) by esterifying an acyl-group to the sn-2 position of the glycerol backbone. Next, magnesium-dependent phosphatidate phosphatase catalyzes the conversion of phosphatidic acid into diacylglycerol. Last, the enzyme diacylglycerol O-acyltransferase synthesizes triacylglycerol from diacylglycerol and a fatty acyl-CoA.

Proteins
Glycerol-3-phosphate dehydrogenase [NAD(+)], cytoplasmic (GPD1, Q5EA88); Dihydroxyacetone phosphate acyltransferase (GNPAT, A4IF87); Lipin 1 (LPIN1, E1BPE8); Diacylglycerol O-acyltransferase 1 (DGAT1, Q8MK44); 1-acyl-sn-glycerol-3-phosphate acyltransferase alpha (AGPAT1, Q95JH2)

Metabolites
Coenzyme A; DG(22:0/i-24:0/0:0); Dihydroxyacetone phosphate; Docosanoyl-CoA; Glycerol 3-phosphate; Hydrogen Ion; Isotetracosanoyl-CoA; LPA(22:0/0:0); NAD; NADH; PA(22:0/i-24:0); Phosphate; TG(22:0/i-24:0/i-24:0); Water

Steps
1. NADH + Dihydroxyacetone phosphate + Hydrogen Ion => NAD + Glycerol 3-phosphate; catalysed by Glycerol-3-phosphate dehydrogenase [NAD(+)], cytoplasmic (GPD1)
2. Docosanoyl-CoA + Glycerol 3-phosphate => Coenzyme A + LPA(22:0/0:0); catalysed by Dihydroxyacetone phosphate acyltransferase (GNPAT)
3. Transport: LPA(22:0/0:0) [Mitochondrial Outer Membrane] => LPA(22:0/0:0) [Endoplasmic Reticulum Membrane]
4. Isotetracosanoyl-CoA + LPA(22:0/0:0) => Coenzyme A + PA(22:0/i-24:0); catalysed by 1-acyl-sn-glycerol-3-phosphate acyltransferase alpha (AGPAT1)
5. Water + PA(22:0/i-24:0) => DG(22:0/i-24:0/0:0) + Phosphate; catalysed by Lipin 1 (LPIN1)
6. DG(22:0/i-24:0/0:0) + Isotetracosanoyl-CoA => Coenzyme A + TG(22:0/i-24:0/i-24:0); catalysed by Diacylglycerol O-acyltransferase 1 (DGAT1)

Linked pathways
Glycolysis via Dihydroxyacetone phosphate

References
PMID 8944226, PMID 16305752, PMID 11860120, PMID 19393038, PMID 11827942, PMID 12077321

Pathway: De Novo Triacylglycerol Biosynthesis TG(22:0/i-24:0/i-24:0) (SMP0110065, PW111108)